# De Novo Triacylglycerol Biosynthesis TG(8:0/8:0/16:0) (SMP0101189, PW102229)

Organism: Mus musculus
Category: Metabolic

## Steps
1. NADH + Dihydroxyacetone phosphate + Hydrogen Ion => NAD + Glycerol 3-phosphate; enzyme: Glycerol-3-phosphate dehydrogenase [NAD(+)], cytoplasmic (Gpd1)
2. Octanoyl-CoA + Glycerol 3-phosphate => Coenzyme A + LPA(8:0/0:0); enzyme: Glycerol-3-phosphate acyltransferase 1, mitochondrial (Gpam)
3. Transport: LPA(8:0/0:0) [Mitochondrial Outer Membrane] => LPA(8:0/0:0) [Endoplasmic Reticulum Membrane]
4. LPA(8:0/0:0) + Octanoyl-CoA => Coenzyme A + PA(8:0/8:0); enzyme: 1-acyl-sn-glycerol-3-phosphate acyltransferase beta (Agpat2)
5. PA(8:0/8:0) + Water => DG(8:0/8:0/0:0) + Phosphate; enzyme: Phosphatidate phosphatase LPIN1 (Lpin1)
6. Palmityl-CoA + DG(8:0/8:0/0:0) => Coenzyme A + TG(8:0/8:0/16:0); enzyme: Diacylglycerol O-acyltransferase 1 (Dgat1)

## Linked pathways
Glycolysis via Dihydroxyacetone phosphate

## Proteins
Diacylglycerol O-acyltransferase 1 (Dgat1, Q9Z2A7); Glycerol-3-phosphate acyltransferase 1, mitochondrial (Gpam, Q61586); Phosphatidate phosphatase LPIN1 (Lpin1, Q91ZP3); 1-acyl-sn-glycerol-3-phosphate acyltransferase beta (Agpat2, Q8K3K7); Glycerol-3-phosphate dehydrogenase [NAD(+)], cytoplasmic (Gpd1, P13707)

## Metabolites
Coenzyme A; DG(8:0/8:0/0:0); Dihydroxyacetone phosphate; Glycerol 3-phosphate; Hydrogen Ion; LPA(8:0/0:0); NAD; NADH; Octanoyl-CoA; PA(8:0/8:0); Palmityl-CoA; Phosphate; TG(8:0/8:0/16:0); Water

## Description
A triglyceride (TG, triacylglycerol, TAG, or triacylglyceride) is an ester derived from glycerol and three fatty acids. Triglycerides are the main constituents of body fat in humans and other animals, as well as vegetable fat. They are also present in the blood to enable the bidirectional transference of adipose fat and blood glucose from the liver, and are a major component of human skin oils (Wikipedia). De novo biosynthesis of triglycerides is also known as the phosphatidic acid pathway, and it is mainly associated with the liver and adipose tissue. All membrane-localized enzymes are coloured dark green in the image. First, dihydroxyacetone phosphate (or glycerone phosphate) from glycolysis is used by the cytosolic enzyme glycerol-3-phosphate dehydrogenase [NAD(+)] to synthesize sn-glycerol 3-phosphate. Second, the mitochondrial outer membrane enzyme glycerol-3-phosphate acyltransferase esterifies an acyl-group to the sn-1 position of sn-glycerol 3-phosphate to form 1-acyl-sn-glycerol 3-phosphate (lysophosphatidic acid or LPA). The next three steps are localized to the endoplasmic reticulum membrane. The enzyme 1-acyl-sn-glycerol-3-phosphate acyltransferase converts LPA into phosphatidic acid (1,2-diacyl-sn-glycerol 3-phosphate) by esterifying an acyl-group to the sn-2 position of the glycerol backbone. Next, magnesium-dependent phosphatidate phosphatase catalyzes the conversion of phosphatidic acid into diacylglycerol. Last, the enzyme diacylglycerol O-acyltransferase synthesizes triacylglycerol from diacylglycerol and a fatty acyl-CoA.